Cardiolipin Biosynthesis CL(12:0/12:0/20:0/24:0) (PW006057)

Organism: Saccharomyces cerevisiae S288C
Source: YMDB

Proteins
Probable 1-acyl-sn-glycerol-3-phosphate acyltransferase (SLC1, YDL052C, P33333); Glycerol-3-phosphate O-acyltransferase 1 (GPT1, YBL011W, P32784); Glycerol-3-phosphate O-acyltransferase 2 (GPT2, YKR067W, P36148); Lysophospholipid acyltransferase (ALE1, YOR175C, Q08548); CDP-diacylglycerol--glycerol-3-phosphate 3-phosphatidyltransferase (PGS1, YCL004W, P25578); Phosphatidate cytidylyltransferase (CDS1, YBR029C, P38221); Cardiolipin synthase (CRD1, YDL142C, Q07560); Lipase 5 (TGL5, YOR081C, Q12043); Lipase 4 (TGL4, YKR089C, P36165); Phosphatidylglycerophosphatase GEP4, mitochondrial (GEP4, YHR100C, P38812); Taz1p (N1NWI7); Cld1p (N1P9W4); Mitochondrial distribution and morphology protein 35 (MDM35, YKL053C-A, O60200); Mitochondrial distribution and morphology protein 10 (MDM10, YAL010C, P18409); Maintenance of mitochondrial morphology protein 1 (MMM1, YLL006W, P41800); Mitochondrial distribution and morphology protein 34 (MDM34, YGL219C, P53083); Phosphatidate cytidylyltransferase, mitochondrial (TAM41, YGR046W, P53230); Protein UPS1, mitochondrial (UPS1, YLR193C, Q05776); Lysophosphatidic acid:oleoyl-CoA acyltransferase 1 (LOA1, YPR139C, Q06508); Mitochondrial distribution and morphology protein 12 (MDM12, YOL009C, Q92328)

Metabolites
Coenzyme A; Glycerol 3-phosphate; Pyrophosphate; LPA(16:0/0:0); Cytidine triphosphate; Palmityl-CoA; Dihydroxyacetone phosphate; Cytidine monophosphate; NADPH; NADP; hexadec-2-enoyl-CoA; palmitoyl-CoA; hydron; water; phosphate; PA(16:0/16:1(9Z)); CL(12:0/12:0/20:0/24:0); 1-MLCL(0:0/12:0/20:0/24:0); 2-MLCL(12:0/20:0/24:0/0:0); CDP-DG(12:0/12:0); CDP-DG(20:0/24:0); PA(12:0/12:0); PG(12:0/12:0); Glycerone phosphate; PGP(12:0/12:0)

Reactions of these enzymes among the pathway's metabolites
1. PA(12:0/12:0) + Hydrogen Ion + Cytidine triphosphate => Pyrophosphate + CDP-DG(12:0/12:0); enzyme: Phosphatidate cytidylyltransferase (CDS1), Phosphatidate cytidylyltransferase, mitochondrial (TAM41)
2. CDP-DG(12:0/12:0) + Glycerol 3-phosphate => PGP(12:0/12:0) + Hydrogen Ion + Cytidine monophosphate; enzyme: CDP-diacylglycerol--glycerol-3-phosphate 3-phosphatidyltransferase (PGS1)
3. PGP(12:0/12:0) + Water => Phosphate + PG(12:0/12:0); enzyme: Phosphatidylglycerophosphatase GEP4, mitochondrial (GEP4)
4. PG(12:0/12:0) + CDP-DG(20:0/24:0) => Cytidine monophosphate + hydron + CL(12:0/12:0/20:0/24:0); enzyme: Cardiolipin synthase (CRD1)
5. CL(12:0/12:0/20:0/24:0) => 1-MLCL(0:0/12:0/20:0/24:0); enzyme: Cld1p (N1P9W4)
6. 2-MLCL(12:0/20:0/24:0/0:0) => CL(12:0/12:0/20:0/24:0); enzyme: Taz1p (N1NWI7)